One subsystem of 2702.165 (emmamglass/bacterialvaginosis_interactions), a genome-scale metabolic model of Gardnerella vaginalis: 4 reactions and 6 genes.
The model file names no subsystems; reactions are grouped by the subsystem or pathway that their identifiers have in BiGG, VMH, KEGG or MetaCyc, so a group may be only a fragment of its pathway.
The model names genes by KEGG entries, such as goq:ACH46_11765. These are probably homologs, not this organism's own genes.

reaction | equation | compartment | EC | gene rule | PMID
Sn-Glycerol-3-Phosphate Phosphohydrolase | Glycerol-3-phosphate + H2O => Glycerol + Phosphate | cytosol | 3.1.3.21 | goq:ACH46_11765 or gvh:HMPREF9231_0959 | -
Phosphatidylglycerol:Membrane-Derived-Oligosaccharide-D-Glucose Glycerophosphotransferase | Phosphatidylglycerol + Diglucosyl-diacylglycerol <=> Glycerophosphoglycoglycerolipid + 1,2-Diacyl-sn-glycerol | cytosol | 2.7.8.20 | ctet:BN906_02139 | -
ATP:1,2-diacylglycerol 3-phosphotransferase | 1,2-Diacyl-sn-glycerol + ATP <=> ADP + H+ + 1,2-diacyl-sn-glycerol 3-phosphate | cytosol | 2.7.1.107 | apr:Apre_0330 or bcat:BBCT_0352 | -
UDPglucose:1,2-diacylglycerol 3-D-glucosyltransferase | UDP-glucose + 1,2-Diacyl-sn-glycerol <=> Glcbeta1->3acyl2Gro + UDP | cytosol | 2.4.1.157, 2.4.1.336 | gvg:HMPREF0421_20434 | -

Subsystem: Glycerolipid metabolism